One subsystem of GCA_000020225.1 (dienerlab/2026_strain_course), a genome-scale metabolic model of an organism or community that the file does not name: 6 reactions and 5 genes.

- Acetyl-CoA + L-Serine → CoA + O-Acetyl-L-serine in the cytosol. acetyl-CoA:L-serine O-acetyltransferase (EC 2.3.1.30), encoded by CP001071_1_530.
- O-Acetyl-L-serine + H2S → Acetate + L-Cysteine in the cytosol. O3-acetyl-L-serine:hydrogen-sulfide 2-amino-2-carboxyethyltransferase (EC 2.5.1.47), encoded by CP001071_1_1303 or CP001071_1_2021.
- O-Acetyl-L-serine + H2S2O3 ⇌ H+ + Acetate + S-sulfocysteine in the cytosol. O3-Acetyl-L-serine acetate-lyase (adding hydrogen sulfide) (EC 2.5.1.47), encoded by CP001071_1_1303 or CP001071_1_2021.
- O-Acetyl-L-serine + Selenide ⇌ H+ + Acetate + L-Selenocysteine in the cytosol. cysteine synthase (Selenide) (EC 2.5.1.47), encoded by CP001071_1_1303 or CP001071_1_2021.
- O-Acetyl-L-serine + Selenide → H+ + Acetate + Selenocysteine in the cytosol. O3-Acetyl-L-serine acetate-lyase (adding hydrogen sulfide) (EC 2.5.1.47), encoded by CP001071_1_1303 or CP001071_1_2021.
- O-Acetyl-L-serine + H2S2O3 + trdrd → H+ + Acetate + L-Cysteine + Sulfite + trdox in the cytosol. O3-acetyl-L-serine:thiosulfate 2-amino-2-carboxyethyltransferase (reducing, L-cysteine-forming) (EC 2.5.1.49), encoded by CP001071_1_1303 or CP001071_1_2020 or CP001071_1_2021 or CP001071_1_795.

Subsystem: L-cysteine biosynthesis I